2702.327 (emmamglass/bacterialvaginosis_interactions): Pyrimidine metabolism
Organism: Gardnerella vaginalis
34 reactions and 33 genes.
The model file names no subsystems; reactions are grouped by the subsystem or pathway that their identifiers have in BiGG, VMH, KEGG or MetaCyc, so a group may be only a fragment of its pathway.
The model names genes by KEGG entries, such as gvh:HMPREF9231_0807. These are probably homologs, not this organism's own genes.

1. CARBPSYN-RXN, EC 6.3.5.5
   L-Glutamine + H2CO3 + H2O + 2 ATP → L-Glutamate + Carbamoylphosphate + 2 ADP + Phosphate + 2 H+  (cytosol)
   Genes: gvh:HMPREF9231_0807 or gvh:HMPREF9231_0806 or haxi:HAALTHF_04080n

2. ASPCARBTRANS-RXN, EC 2.1.3.2
   L-Aspartate + Carbamoylphosphate → Phosphate + H+ + N-Carbamoyl-L-aspartate  (cytosol)
   Genes: gvh:HMPREF9231_0816

3. Dihydroorotase, EC 3.5.2.3
   N-Carbamoyl-L-aspartate + H+ ⇌ H2O + S-Dihydroorotate  (cytosol)
   Genes: gvg:HMPREF0421_20749

4. (S)-dihydroorotate:quinone oxidoreductase, EC 1.3.5.2
   S-Dihydroorotate + Chinone ⇌ Quinol + Orotate  (cytosol)
   Genes: gvh:HMPREF9231_1161

5. OPRT, EC 2.4.2.10
   Orotidylic acid + PPi + H+ ⇌ Orotate + PRPP  (cytosol)
   Genes: gvh:HMPREF9231_0811 or bla:BLA_0674

6. UMP diphosphorylase, EC 2.4.2.9
   Uracil + PRPP → PPi + H+ + UMP  (cytosol)
   Genes: gvg:HMPREF0421_20089

7. Ump Kinase, EC 2.7.4.14, 2.7.4.22, 2.7.4.4
   ATP + H+ + UMP ⇌ ADP + UDP  (cytosol)
   Genes: gvg:HMPREF0421_20809 or ske:Sked_19860

8. Rxnqt-4150, EC 3.1.3.5
   H2O + UMP → Phosphate + Uridine  (cytosol)
   Genes: bih:BIP78_1623

9. Uridine:Phosphate Alpha-D-Ribosyltransferase, EC 2.4.2.2, 2.4.2.3
   Uridine + Phosphate ⇌ Uracil + Ribose 1-phosphate  (cytosol)
   Genes: psyt:DSAG12_03462

10. deoxyuridine:orthophosphate 2-deoxy-D-ribosyltransferase, EC 2.4.2.1, 2.4.2.23, 2.4.2.3
   Deoxyuridine + Phosphate ⇌ Uracil + deoxyribose-1-phosphate  (cytosol)
   Genes: psyt:DSAG12_03462

11. dTTP:uridine 5'-phosphotransferase, EC 2.7.1.48
   Uridine + TTP ⇌ H+ + UMP + dTDP  (cytosol)

12. dUTP:uridine 5'-phosphotransferase, EC 2.7.1.48
   Uridine + dUTP ⇌ H+ + UMP + dUDP  (cytosol)

13. 2'-Deoxyuridine 5'-diphosphate:oxidized-thioredoxin, EC 1.17.4.1
   UDP + trdrd ⇌ dUDP + H2O + trdox  (cytosol)
   Genes: mev:Metev_0772 or gvg:HMPREF0421_21332 or gvg:HMPREF0421_21333

14. ATP:dUMP phosphotransferase, EC 2.7.4.4, 2.7.4.9
   ATP + H+ + dUMP ⇌ ADP + dUDP  (cytosol)
   Genes: gvg:HMPREF0421_20269

15. Thioredoxin Reductase (Nadph), EC 1.6.4.5, 1.8.1.9
   NADPH + H+ + trdox ⇌ NADP + trdrd  (cytosol)
   Genes: cmr:Cycma_1744 or tsm:ASU32_13775 or tvo:TVG1183005 or gvg:HMPREF0421_20118

16. 2'-Deoxycytidine diphosphate:oxidized-thioredoxin 2'-oxidoreductase, EC 1.17.4.1
   CDP + trdrd ⇌ dCDP + H2O + trdox  (cytosol)
   Genes: mev:Metev_0772 or gvg:HMPREF0421_21332 or gvg:HMPREF0421_21333

17. Cytidylate Kinase, EC 2.7.4.14, 2.7.4.25
   dCMP + ATP + H+ ⇌ ADP + dCDP  (cytosol)
   Genes: ske:Sked_19860

18. Thymidylate Kinase, EC 2.7.4.12, 2.7.4.13, 2.7.4.9
   ATP + H+ + dTMP ⇌ dTDP + ADP  (cytosol)
   Genes: gvg:HMPREF0421_20269

19. (S)-Dihydroorotate:Nad+ Oxidoreductase, EC 1.3.1.14, 1.3.3.2
   NAD + S-Dihydroorotate ⇌ NADH + H+ + Orotate  (cytosol)
   Genes: gvg:HMPREF0421_20752

20. P1,P4-Bis(5'-Uridyl)-Tetraphosphate Uridylohydrolase, EC 3.6.1.17
   UppppU + H2O → UTP + H+ + UMP  (cytosol)
   Genes: pas:Pars_2202

21. CTP synthase, EC 6.3.4.2
   H2O + ATP + L-Glutamine + UTP → ADP + Phosphate + L-Glutamate + CTP + 2 H+  (cytosol)
   Genes: gvh:HMPREF9231_0452

22. CTP aminohydrolase, EC 3.5.4.13
   H2O + CTP + H+ ⇌ NH3 + UTP  (cytosol)
   Genes: gvg:HMPREF0421_20194

23. Utp:Ammonia Ligase (Adp-Forming), EC 6.3.4.2
   ATP + NH3 + UTP → ADP + Phosphate + CTP + 2 H+  (cytosol)
   Genes: gvh:HMPREF9231_0452

24. Cytidine-5'-Monophosphate Phosphoribohydrolase, EC 3.2.2.10
   H2O + CMP ⇌ Cytosine + alpha-D-Ribose 5-phosphate  (cytosol)
   Genes: prag:EKN56_03970

25. ATP:pseudouridine 5'-phosphotransferase, EC 2.7.1.83
   Pseudouridine + ATP ⇌ Pseudouridine 5'-phosphate + ADP + H+  (cytosol)
   Genes: gvg:HMPREF0421_21148

26. ODCase, EC 4.1.1.23
   H+ + Orotidylic acid → CO2 + UMP  (cytosol)
   Genes: gvh:HMPREF9231_0814 or gvh:HMPREF9231_0805

27. Cytidylate Kinase, EC 2.7.4.14, 2.7.4.25
   ATP + CMP + H+ ⇌ ADP + CDP  (cytosol)
   Genes: ske:Sked_19860

28. 5'-Nucleotidase (Dcmp), EC 3.1.3.-, 3.1.3.5
   H2O + dCMP → Deoxycytidine + Phosphate  (cytosol)
   Genes: bih:BIP78_1623

29. Cytidine-5'-Monophosphate Phosphohydrolase, EC 3.1.3.5, 3.1.3.91
   H2O + CMP → Cytidine + Phosphate  (cytosol)
   Genes: bih:BIP78_1623

30. Dctp Deaminase, EC 3.5.4.13
   dCTP + H2O + H+ ⇌ NH3 + dUTP  (cytosol)
   Genes: gvg:HMPREF0421_20194

31. Dutp Pyrophosphatase, EC 3.6.1.19, 3.6.1.23
   dUTP + H2O → dUMP + PPi + 2 H+  (cytosol)
   Genes: gvh:HMPREF9231_1158 or cst:CLOST_0588 or gvg:HMPREF0421_20624

32. 5,10-Methylenetetrahydrofolate:dUMP C-methyltransferase, EC 2.1.1.45
   5-10-Methylenetetrahydrofolate + dUMP → dTMP + Dihydrofolate  (cytosol)
   Genes: gvg:HMPREF0421_20547

33. 5'-nucleotidase (dTMP), EC 3.1.3.35, 3.1.3.5
   H2O + dTMP → Thymidine + Phosphate  (cytosol)
   Genes: bih:BIP78_1623

34. 5'-Nucleotidase (Dump), EC 3.1.3.5
   H2O + dUMP → Phosphate + Deoxyuridine  (cytosol)
   Genes: bih:BIP78_1623

Genes: gvh:HMPREF9231_0807, gvh:HMPREF9231_0806, haxi:HAALTHF_04080n, cmr:Cycma_1744, tsm:ASU32_13775, tvo:TVG1183005, gvg:HMPREF0421_20118, mev:Metev_0772, gvg:HMPREF0421_21332, gvg:HMPREF0421_21333, gvh:HMPREF9231_1158, cst:CLOST_0588, gvg:HMPREF0421_20624, gvg:HMPREF0421_20547, gvg:HMPREF0421_20269, pas:Pars_2202, gvh:HMPREF9231_0811, bla:BLA_0674, gvh:HMPREF9231_1161, gvg:HMPREF0421_20749, prag:EKN56_03970, gvh:HMPREF9231_0816, gvg:HMPREF0421_21148, psyt:DSAG12_03462, gvg:HMPREF0421_20809, ske:Sked_19860, gvh:HMPREF9231_0814, gvh:HMPREF9231_0805, gvg:HMPREF0421_20752, bih:BIP78_1623, gvg:HMPREF0421_20089, gvh:HMPREF9231_0452, gvg:HMPREF0421_20194